D-Glutamine and D-glutamate metabolism in Francisella tularensis subsp. holarctica (strain LVS)
Subsystem of Path2Models BMID000000140228, a genome-scale metabolic model of Francisella tularensis subsp. holarctica (strain LVS). It holds 7 reactions and 8 genes.
The model assigns no subsystems; reactions are grouped by the KEGG pathway of their KEGG reaction, so a group may be only a fragment of its pathway. Arrows are two-way because the pipeline did not curate directions.

reaction | equation | compartment | EC | gene rule | PMID
MNXR32746_i: L-Glutamine amidohydrolase | H2O + L-glutamine zwitterion <-> NH4(+) + L-glutamate | intracellular | 1.4.1.13, 1.4.7.1, 3.5.1.2, 3.5.1.38, 4.3.3.6, 6.3.5.4, 6.3.5.5 | FTL_1900 or FTL_1899 | -
MNXR33333_i: L-Glutamate:NADP+ oxidoreductase (deaminating) | H2O + NADP(+) + L-glutamate <-> H(+) + NH4(+) + 2-oxoglutarate + NADPH | intracellular | 1.4.1.13, 1.4.1.2, 1.4.1.3, 1.4.1.4 | FTL_0269 or FTL_0387 or FTL_0789 | -
MNXR32818_i: L-glutamate:NAD+ oxidoreductase (deaminating) | H2O + NAD(+) + L-glutamate <-> H(+) + NADH(2-) + NH4(+) + 2-oxoglutarate | intracellular | 1.4.1.2, 1.4.1.3, 1.4.1.4 | FTL_0269 or FTL_0387 or FTL_0789 | -
MNXR6613_i: D-Glutamine amidohydrolase | NH4(+) + D-glutamate <-> D-glutamine + H2O | intracellular | 3.5.1.2, 3.5.1.35, 3.5.1.38 | FTL_1900 | -
MNXR31606_i: glutamate racemase | L-glutamate <-> D-glutamate | intracellular | 5.1.1.3 | FTL_0747 | -
MNXR5205_i: UDP-N-acetylmuramoyl-L-alanine:D-glutamate ligase(ADP-forming) | H(+) + ADP + phosphate + UDP-N-acetylmuramoyl-L-alanyl-D-glutamate(4-) <-> UDP-N-acetylmuramoyl-L-alaninate(3-) + ATP + D-glutamate | intracellular | 6.3.2.9 | FTL_1614 | -
MNXR55986_i: UDP-N-acetylmuramate:L-alanine ligase (ADP-forming) | H(+) + UDP-N-acetylmuramoyl-L-alaninate(3-) + ADP + phosphate <-> ATP + L-alanine zwitterion + UDP-N-acetyl-alpha-D-muramate | intracellular | 6.3.2.8 | FTL_0172 | -

Genes: FTL_0269, FTL_0387, FTL_0789, FTL_1900, FTL_1899, FTL_0172, FTL_1614, FTL_0747